iECH74115_1262 (pascalaldo/bigg_models_data): Lysine Metabolism
Organism: an organism or community that the file does not name
3 reactions and 3 genes.

1. Piperideine dehydrogenase, EC 1.5.1
   Piperideine + NAD+ + 2 H2O → 5-Aminopentanoate + NADH + H+  (cytosol)
   Genes: ECH74115_4437

2. glutarate-semialdehyde:NAD+ oxidoreductase, EC 1.2.1.20
   NAD+ + H2O + 5-Oxopentanoate ⇌ Glutarate + NADH + 2 H+  (cytosol)
   Genes: ECH74115_3903

3. glutaryl-CoA synthetase, EC 6.2.1.6
   CoA + Glutarate + ATP → ADP + Phosphate + Glutaryl-CoA  (cytosol)
   Genes: ECH74115_0821